Biotin metabolism in Bacteroides sp 3 1 19
Subsystem of AGORA2 Bacteroides sp 3 1 19, a genome-scale metabolic model of Bacteroides sp 3 1 19, version 2.01. It holds 17 reactions and 11 genes.

1. 8-amino-7-oxononanoate synthase, EC 2.3.1.47
   L-alanine + H+ + Pimeloyl-CoA ⇌ 8-Amino-7-oxononanoate + CO2 + CoA  (cytosol)
   MetaNetX MNXR733

2. adenosylmethionine-8-amino-7-oxononanoate transaminase, EC 2.6.1.62
   8-Amino-7-oxononanoate + S-Adenosyl-L-methionine ⇌ S-Adenosyl-4-methylthio-2-oxobutanoate + 7,8-Diaminononanoate  (cytosol)
   Genes: 469592.4.2390.peg
   MetaNetX MNXR700

3. dethiobiotin synthase, EC 6.3.3.3
   ATP + CO2 + 7,8-Diaminononanoate → ADP + Dethiobiotin + 3 H+ + phosphate  (cytosol)
   Genes: 469592.4.2386.peg
   MetaNetX MNXR1455

4. Biotin synthase, EC 2.8.1.6
   S-Adenosyl-L-methionine + Dethiobiotin + Sulfur → Biotin + 5-Deoxyadenosine + H+ + L-methionine  (cytosol)
   Genes: 469592.4.2391.peg
   MetaNetX MNXR81823

5. 8-amino-7-oxononanoate synthase (pimeloyl-ACP), EC 2.3.1.47
   L-alanine + H+ + Pimeloyl-ACP ⇌ 8-Amino-7-oxononanoate + acyl carrier protein + CO2  (cytosol)
   Genes: 469592.4.peg.2389 or 469592.4.peg.2426

6. biotin-[acetyl-CoA-carboxylase] ligase, irreversible, EC 6.2.1.11, 6.3.4.9, 6.3.4.10, 6.3.4.11, 6.3.4.15
   Biotinyl-5-AMP + Diphosphate → ATP + Biotin + H+  (cytosol)
   Genes: 469592.4.peg.3288
   MetaNetX MNXR934

7. biotin-carboxyl-carrier-protein:carbon-dioxide ligase (ADP-forming)
   Holocarboxylase (biotin covalent bound to Lys residue of apoC) + ATP + Bicarbonate → ADP + Carboxybiotin-carboxyl-carrier protein + H+ + phosphate  (cytosol)
   Genes: (469592.4.peg.284 and 469592.4.peg.285 and 469592.4.peg.3288) or (469592.4.peg.3288 and 469592.4.peg.3913 and 469592.4.peg.3914)

8. Malonyl-CoA methyltransferase BioC, EC 2.1.1.197
   S-Adenosyl-L-methionine + Malonyl-CoA → S-Adenosyl-L-homocysteine + Malonyl-CoA methyl ester  (cytosol)

9. Malonyl-CoA condensation catalyzed by FabH
   H+ + Malonyl-[acyl-carrier protein] + Malonyl-CoA methyl ester → 3-ketoglutaryl-ACP methyl ester + CO2 + CoA  (cytosol)

10. 3-ketoacyl-ACP-reductase (FabG)
   3-ketoglutaryl-ACP methyl ester + H+ + NADPH → 3-hydroxyglutaryl-ACP methyl ester + NADP+  (cytosol)

11. 3-hydroxyacyl-ACP-dehydratase (FabZ)
   3-hydroxyglutaryl-ACP methyl ester → Enoylglutaryl-ACP methyl ester + H2O  (cytosol)

12. Enoyl-ACP-reductase (FabI)
   Enoylglutaryl-ACP methyl ester + H+ + NADPH → Glutaryl-ACP methyl ester + NADP+  (cytosol)

13. Glutaryl-ACP condensation catalyzed by FabB or FabF
   Glutaryl-ACP methyl ester + H+ + Malonyl-[acyl-carrier protein] → 3-ketopimeloyl-ACP methyl ester + acyl carrier protein + CO2  (cytosol)

14. 3-ketoacyl-ACP-reductase (FabG)
   3-ketopimeloyl-ACP methyl ester + H+ + NADPH → 3-hydroxypimeloyl-ACP methyl ester + NADP+  (cytosol)

15. 3-hydroxyacyl-ACP-dehydratase (FabZ)
   3-hydroxypimeloyl-ACP methyl ester → Enoylpimeloyl-ACP methyl ester + H2O  (cytosol)

16. Enoyl-ACP-reductase (FabI)
   Enoylpimeloyl-ACP methyl ester + H+ + NADPH → NADP+ + Pimeloyl-ACP methyl ester  (cytosol)

17. Cleavage of ester from pimeloyl-ACP methyl ester (BioH), EC 3.1.1.85
   H2O + Pimeloyl-ACP methyl ester → H+ + methanol + Pimeloyl-ACP  (cytosol)
   Genes: 469592.4.2388_7.peg

Genes: 469592.4.2390.peg, 469592.4.peg.2389, 469592.4.peg.2426, 469592.4.peg.3288, 469592.4.peg.284, 469592.4.peg.285, 469592.4.peg.3913, 469592.4.peg.3914, 469592.4.2391.peg, 469592.4.2386.peg, 469592.4.2388_7.peg